Nitrogen metabolism in an organism or community that the file does not name
Subsystem of SRR9205921.asm1 (Gibbons-Lab/2021_microbiome_course_data), a genome-scale metabolic model of an organism or community that the file does not name. It holds 13 reactions and 11 genes.
The model file names no subsystems; reactions are grouped by the subsystem or pathway that their identifiers have in BiGG, VMH, KEGG or MetaCyc, so a group may be only a fragment of its pathway.

1. Agmatine deaminase (AGMDA), EC 3.5.3.12
   Agmatine + H2O => N-Carbamoylputrescine + Ammonium  (cytosol)
   Genes: k141_27_77

2. N-carbamoylputrescine amidohydrolase (CBPAH)
   N-Carbamoylputrescine + 2 H2O + H+ => Bicarbonate + Ammonium + Putrescine  (cytosol)
   Genes: k141_27_78

3. Allantoinase (ALLTN), EC 3.5.2.5
   Allantoin + H2O => Allantoate + H+  (cytosol)
   Genes: k141_88_5

4. Glycine cleavage system, cytosol (GLYCL_2), EC 1.4.4.2, 1.8.1.4, 2.1.2.10
   CO2 + 5,10-Methylenetetrahydrofolate + NADH + Ammonium => Glycine + NAD+ + 5,6,7,8-Tetrahydrofolate  (cytosol)
   Genes: k141_63_59

5. Carboxylic acid dissociation (H2CO3D)
   CO2 + H2O <=> Carbonic acid  (cytosol)
   Genes: k141_51_31

6. NADH:flavorubredoxin oxidoreductase (NHFRBO), EC 1.7.1.14
   H+ + NADH + 2 Nitric oxide => H2O + Nitrous oxide + NAD+  (cytosol)
   Genes: k141_94_29

7. Nitrous oxide reductase (nadh) (N2OR), EC 1.7.99.6
   H+ + Nitrous oxide + NADH => H2O + Nitrogen + NAD+  (cytosol)
   Genes: k141_7_93

8. Nitrite Reductase (NADPH) (NTRIR2y), EC 1.7.1.4
   5 H+ + 3 NADPH + Nitrite => 2 H2O + 3 NADP+ + Ammonium  (cytosol)
   Genes: k141_55_68

9. Nitrite Reductase (Ubiquinole-8, periplasm) (NTRIR3pp)
   2 H+ [periplasm] + Nitrite [periplasm] + 3 Ubiquinol-8 [cytosol] => 2 H2O [periplasm] + Ammonium [periplasm] + 3 Ubiquinone-8 [cytosol]
   Genes: k141_7_100

10. Nitrite Reductase (Menaquinole-8, periplasm) (NTRIR4pp)
   2 H+ [periplasm] + 3 Menaquinol 8 [cytosol] + Nitrite [periplasm] => 2 H2O [periplasm] + 3 Menaquinone 8 [cytosol] + Ammonium [periplasm]
   Genes: k141_7_100

11. Ureidoglycolate hydrolase (UGLYCH), EC 3.5.1.116, 3.5.3.19
   H2O + 2 H+ + (-)-Ureidoglycolate => CO2 + Glyoxylate + 2 Ammonium  (cytosol)

12. Glutamate dehydrogenase (NAD) (GDH1), EC 1.4.1.2, 1.4.1.3, 1.4.1.4
   L-Glutamate + H2O + NAD+ <=> 2-Oxoglutarate + 2 H+ + NADH + Ammonia  (cytosol)
   Genes: k141_79_39

13. L-glutamate ferredoxin oxidoreductase (GLMS_syn), EC 1.4.7.1
   2-Oxoglutarate + 2 Reduced ferredoxin + L-Glutamine + 2 H+ => 2 Oxidized ferredoxin + 2 L-Glutamate  (cytosol)
   Genes: k141_92_22